Cardiolipin Biosynthesis CL(10:0/15:0/19:0/23:0) (SMP0599766)

Organism: Rattus norvegicus
Category: Metabolite Pathway / Metabolic
Propagated by homology from SMP0177906

Summary
Cardiolipin (CL) is an important component of the inner mitochondrial membrane where it constitutes about 20% of the total lipid composition. It is essential for the optimal function of numerous enzymes that are involved in mitochondrial energy metabolism (Wikipedia). Cardiolipin biosynthesis occurs mainly in the mitochondria, but there also exists an alternative synthesis route for CDP-diacylglycerol that takes place in the endoplasmic reticulum. This second route may supplement this pathway. All membrane-localized enzymes are coloured dark green in the image. First, dihydroxyacetone phosphate (or glycerone phosphate) from glycolysis is used by the cytosolic enzyme glycerol-3-phosphate dehydrogenase [NAD(+)] to synthesize sn-glycerol 3-phosphate. Second, the mitochondrial outer membrane enzyme glycerol-3-phosphate acyltransferase esterifies an acyl-group to the sn-1 position of sn-glycerol 3-phosphate to form 1-acyl-sn-glycerol 3-phosphate (lysophosphatidic acid or LPA). Third, the enzyme 1-acyl-sn-glycerol-3-phosphate acyltransferase converts LPA into phosphatidic acid (PA or 1,2-diacyl-sn-glycerol 3-phosphate) by esterifying an acyl-group to the sn-2 position of the glycerol backbone. PA is then transferred to the inner mitochondrial membrane to continue cardiolipin synthesis. Fourth, magnesium-dependent phosphatidate cytidylyltransferase catalyzes the conversion of PA into CDP-diacylglycerol. Fifth, CDP-diacylglycerol--glycerol-3-phosphate 3-phosphatidyltransferase synthesizes phosphatidylglycerophosphate (PGP). Sixth, phosphatidylglycerophosphatase and protein-tyrosine phosphatase dephosphorylates PGP to form phosphatidylglycerol (PG). Last, cardiolipin synthase catalyzes the synthesis of cardiolipin by transferring a phosphatidyl group from a second CDP-diacylglycerol to PG. It requires a divalent metal cation cofactor.

References
PMID 15057822, PMID 22673903, PMID 15489334, PMID 15632090